Fatty acid degradation - Brucella sp. BO3
KEGG pathway brub00071
Organism: Brucella sp. BO3 (Prokaryotes > Bacteria > Alphaproteobacteria > Brucella)
Genes are placed on KEGG's reference pathway by orthology. The organism may not use every step.
Only part of this genome's gene assignments is listed here.
Class: Metabolism > Lipid metabolism

## Reactions
* trans-Hexadec-2-enoyl-CoA <=> (S)-3-Hydroxyhexadecanoyl-CoA. (S)-3-Hydroxyhexadecanoyl-CoA <=> trans-Hexadec-2-enoyl-CoA + H2O (R04738, EC 4.2.1.17). Catalysed by enoyl-CoA hydratase: GRI33_12795.
* trans-Tetradec-2-enoyl-CoA <=> (S)-3-Hydroxytetradecanoyl-CoA. (S)-3-Hydroxytetradecanoyl-CoA <=> trans-Tetradec-2-enoyl-CoA + H2O (R04740, EC 4.2.1.17). Catalysed by enoyl-CoA hydratase: GRI33_12795.
* 2-trans-Dodecenoyl-CoA <=> (S)-3-Hydroxydodecanoyl-CoA. (S)-3-Hydroxydodecanoyl-CoA <=> 2-trans-Dodecenoyl-CoA + H2O (R04170, EC 4.2.1.17). Catalysed by enoyl-CoA hydratase: GRI33_12795.
* trans-Dec-2-enoyl-CoA <=> (S)-Hydroxydecanoyl-CoA. (S)-Hydroxydecanoyl-CoA <=> trans-Dec-2-enoyl-CoA + H2O (R04744, EC 4.2.1.17). Catalysed by enoyl-CoA hydratase: GRI33_12795.
* trans-Oct-2-enoyl-CoA <=> (S)-3-Hydroxyoctanoyl-CoA. (S)-3-Hydroxyoctanoyl-CoA <=> trans-Oct-2-enoyl-CoA + H2O (R04746, EC 4.2.1.17). Catalysed by enoyl-CoA hydratase: GRI33_12795.
* trans-Hex-2-enoyl-CoA <=> (S)-Hydroxyhexanoyl-CoA. (S)-Hydroxyhexanoyl-CoA <=> trans-Hex-2-enoyl-CoA + H2O (R04749, EC 4.2.1.17). Catalysed by enoyl-CoA hydratase: GRI33_12795.
* 3-Oxohexanoyl-CoA <=> Butanoyl-CoA + Acetyl-CoA. Acetyl-CoA + Butanoyl-CoA <=> CoA + 3-Oxohexanoyl-CoA (R01177, EC 2.3.1.9). Catalysed by acetyl-CoA C-acetyltransferase: GRI33_13350, GRI33_14915.
* Crotonoyl-CoA <=> (S)-3-Hydroxybutanoyl-CoA. (S)-3-Hydroxybutanoyl-CoA <=> Crotonoyl-CoA + H2O (R03026, EC 4.2.1.17). Catalysed by enoyl-CoA hydratase: GRI33_12795.
* Acetoacetyl-CoA <=> Acetyl-CoA. 2 Acetyl-CoA <=> CoA + Acetoacetyl-CoA (R00238, EC 2.3.1.9). Catalysed by acetyl-CoA C-acetyltransferase: GRI33_13350, GRI33_14915.
* Hexadecanoic acid <=> Palmitoyl-CoA. ATP + Hexadecanoic acid + CoA <=> AMP + Palmitoyl-CoA + Diphosphate (R01280, EC 6.2.1.3). Catalysed by long-chain-fatty-acid---CoA ligase: GRI33_01475.
* Primary alcohol <=> Aldehyde. Primary alcohol + NAD+ <=> Aldehyde + NADH + H+ (R00623, EC 1.1.1.1). Catalysed by alcohol dehydrogenase: GRI33_13635.
* Aldehyde <=> Fatty acid. Aldehyde + NAD+ + H2O <=> Fatty acid + NADH + H+ (R00631, EC 1.2.1.3). Catalysed by aldehyde dehydrogenase (NAD+): GRI33_12475.

## Modules complete in this genome
* beta-Oxidation, acyl-CoA synthesis (M00086)
